One subsystem of Phenylobacterium-zucineum (paromita98/RECONSTRUCTION-OF-GENOME-SCALE-METABOLIC-MODEL), a genome-scale metabolic model of Phenylobacterium zucineum: 10 reactions and 1 gene.

1. Adenine aminohydrolase, EC 3.5.4.2
   H+ + H2O + Adenine -> NH3 + HYXN  (cytosol)
   Genes: NC_011144_1_3432321_3433307

2. IMP:diphosphate phospho-D-ribosyltransferase, EC 2.4.2.8
   PRPP + HYXN -> H+ + PPi + IMP  (cytosol)

3. AMP:diphosphate phospho-D-ribosyltransferase, EC 2.4.2.8
   Adenine + PRPP -> H+ + AMP + PPi  (cytosol)

4. GMP:diphosphate 5-phospho-alpha-D-ribosyltransferase, EC 2.4.2.8
   PRPP + Guanine -> H+ + PPi + GMP  (cytosol)

5. XMP:pyrophosphate phosphoribosyltransferase, EC 2.4.2.8
   PRPP + XAN -> H+ + PPi + XMP  (cytosol)

6. 1-(5'-Phosphoribosyl)-5-amino-4-imidazolecarboxamide:pyrophosphate phosphoribosyltransferase, EC 2.4.2.7
   PRPP + 5-Amino-4-imidazolecarboxyamide -> H+ + PPi + AICAR  (cytosol)

7. adenine phosphoribosyltransferase, EC 2.4.2.7
   H+ + PPi + AICAR <-> PRPP + C04051  (cytosol)

8. 6-thioinosine 5'-monophosphate:diphosphate phospho-D-ribosyltransferase, EC 2.4.2.8
   PRPP + Mercaptopurine <-> PPi + 6-Thioinosine 5'-monophosphate  (cytosol)

9. 6-methylthiopurine 5'-monophosphate ribonucleotide:diphosphate phospho-D-ribosyltransferase, EC 2.4.2.8
   PRPP + 6-Methylmercaptopurine -> PPi + 6-Methylthioinosine-5'-monophosphate  (cytosol)

10. 6-thioguanosine monophosphate:diphosphate phospho-D-ribosyltransferase, EC 2.4.2.8
   PRPP + Thioguanine <-> PPi + 6-Thioguanosine monophosphate  (cytosol)

Subsystem: adenine salvage